Pathway: Sulfur cycle - Paraburkholderia megapolitana
KEGG pathway pmeg01320
Organism: Paraburkholderia megapolitana (Prokaryotes > Bacteria > Betaproteobacteria > Paraburkholderia)
The steps and any description are KEGG's general ones. This genome's genes are matched to them by orthology.
Class: Pathway map

## Assimilatory sulfate reduction, sulfate => H2S (module M00176, partly present)
Step 1: Sulfate => Adenylyl sulfate. ATP + Sulfate <=> Diphosphate + Adenylyl sulfate (R00529, EC 2.7.7.4). Catalysed by sulfate adenylyltransferase subunit 1: FNZ07_18580; sulfate adenylyltransferase subunit 2: cysD (FNZ07_18575).
Step 2: Adenylyl sulfate => 3'-Phosphoadenylyl sulfate. ATP + Adenylyl sulfate <=> ADP + 3'-Phosphoadenylyl sulfate (R00509, EC 2.7.1.25). Catalysed by adenylylsulfate kinase: FNZ07_06710, cysC (FNZ07_18055).
Step 3: 3'-Phosphoadenylyl sulfate => Sulfite. Thioredoxin + 3'-Phosphoadenylyl sulfate <=> Thioredoxin disulfide + Sulfite + Adenosine 3',5'-bisphosphate (R02021, EC 1.8.4.8). Catalysed by phosphoadenosine phosphosulfate reductase: FNZ07_18570.
Step 4: Sulfite => Hydrogen sulfide. Hydrogen sulfide + 3 NADP+ + 3 H2O <=> Sulfite + 3 NADPH + 3 H+ (R00858, EC 1.8.1.2). Catalysed by sulfite reductase (NADPH) hemoprotein beta-component: FNZ07_18560.

## Further reactions
- Thiosulfate => Sulfate. Thiosulfate + 5 H2O + 8 Ferricytochrome c <=> 2 Sulfate + 8 Ferrocytochrome c + 10 H+ (R10151). Catalysed by sulfane dehydrogenase subunit SoxC: soxC (FNZ07_11255); S-disulfanyl-L-cysteine oxidoreductase SoxD: FNZ07_11260.
